# De Novo Triacylglycerol Biosynthesis TG(i-24:0/i-17:0/15:0) (SMP0043122, PW044026)

Organism: Homo sapiens
Category: Metabolic

## Summary
A triglyceride (TG, triacylglycerol, TAG, or triacylglyceride) is an ester derived from glycerol and three fatty acids. Triglycerides are the main constituents of body fat in humans and other animals, as well as vegetable fat. They are also present in the blood to enable the bidirectional transference of adipose fat and blood glucose from the liver, and are a major component of human skin oils. (Wikipedia) De novo biosynthesis of triglycerides is also known as the phosphatidic acid pathway, and it is mainly associated with the liver and adipose tissue. All membrane-localized enzymes are coloured dark green in the image. First, dihydroxyacetone phosphate (or glycerone phosphate) from glycolysis is used by the cytosolic enzyme glycerol-3-phosphate dehydrogenase [NAD(+)] to synthesize sn-glycerol 3-phosphate. Second, the mitochondrial outer membrane enzyme glycerol-3-phosphate acyltransferase esterifies an acyl-group to the sn-1 position of sn-glycerol 3-phosphate to form 1-acyl-sn-glycerol 3-phosphate (lysophosphatidic acid or LPA). The next three steps are localized to the endoplasmic reticulum membrane. The enzyme 1-acyl-sn-glycerol-3-phosphate acyltransferase converts LPA into phosphatidic acid (1,2-diacyl-sn-glycerol 3-phosphate) by esterifying an acyl-group to the sn-2 position of the glycerol backbone. Next, magnesium-dependent phosphatidate phosphatase catalyzes the conversion of phosphatidic acid into diacylglycerol. Last, the enzyme diacylglycerol O-acyltransferase synthesizes triacylglycerol from diacylglycerol and a fatty acyl-CoA.

## Steps
1. NADH + Dihydroxyacetone phosphate + Hydrogen Ion => NAD + Glycerol 3-phosphate; catalysed by Glycerol-3-phosphate dehydrogenase [NAD(+)], cytoplasmic (GPD1)
2. Isotetracosanoyl-CoA + Glycerol 3-phosphate => Coenzyme A + LPA(i-24:0/0:0); catalysed by Glycerol-3-phosphate acyltransferase 1, mitochondrial (GPAM)
3. Isoheptadecanoyl-CoA + LPA(i-24:0/0:0) => Coenzyme A + PA(i-24:0/i-17:0); catalysed by 1-acyl-sn-glycerol-3-phosphate acyltransferase alpha (AGPAT1)
4. Water + PA(i-24:0/i-17:0) => DG(i-24:0/i-17:0/0:0) + Phosphate; catalysed by Phosphatidate phosphatase LPIN1 (LPIN1)
5. DG(i-24:0/i-17:0/0:0) + Pentadecanoyl-CoA => Coenzyme A + TG(i-24:0/i-17:0/15:0); catalysed by Diacylglycerol O-acyltransferase 1 (DGAT1)

## Linked pathways
Glycolysis via Dihydroxyacetone phosphate

## Proteins
Glycerol-3-phosphate acyltransferase 1, mitochondrial (GPAM, Q9HCL2); Glycerol-3-phosphate dehydrogenase [NAD(+)], cytoplasmic (GPD1, P21695); 1-acyl-sn-glycerol-3-phosphate acyltransferase alpha (AGPAT1, Q99943); Diacylglycerol O-acyltransferase 1 (DGAT1, O75907); Phosphatidate phosphatase LPIN1 (LPIN1, Q14693)

## Metabolites
Coenzyme A; DG(i-24:0/i-17:0/0:0); Dihydroxyacetone phosphate; Glycerol 3-phosphate; Hydrogen Ion; Isoheptadecanoyl-CoA; Isotetracosanoyl-CoA; LPA(i-24:0/0:0); NAD; NADH; PA(i-24:0/i-17:0); Pentadecanoyl-CoA; Phosphate; TG(i-24:0/i-17:0/15:0); Water

## References
PMID 18238778, PMID 21873652, PMID 16214399, PMID 8944226, PMID 24549054, PMID 7772607, PMID 14702039, PMID 17974005